One subsystem of E. coli iJR904 (bioasp/meneco-pp), a genome-scale metabolic model of an organism or community that the file does not name: 20 reactions.
The model file names no subsystems; reactions are grouped by the subsystem or pathway that their identifiers have in BiGG, VMH, KEGG or MetaCyc, so a group may be only a fragment of its pathway.

1. Chorismate synthase, EC 4.2.3.5
   5-O-(1-Carboxyvinyl)-3-phosphoshikimate -> Phosphate + Chorismate  (cytosol)

2. Anthranilate synthase, EC 4.1.3.27
   Chorismate + gln-L -> Pyruvate + H+ + glu-L + Anthranilate  (cytosol)

3. Acetyl-CoA:anthranilate acetyltransferase
   Acetyl-CoA + Anthranilate -> N-Acetylanthranilate + CoA  (cytosol)

4. Anthranilate phosphoribosyltransferase, EC 2.4.2.18
   Anthranilate + 5-Phospho-alpha-D-ribose 1-diphosphate -> N-(5-Phospho-D-ribosyl)anthranilate + Diphosphate  (cytosol)

5. Phosphoribosylanthranilate isomerase (irreversible), EC 5.3.1.24
   N-(5-Phospho-D-ribosyl)anthranilate -> 1-(2-Carboxyphenylamino)-1-deoxy-D-ribulose 5-phosphate  (cytosol)

6. Indole-3-glycerol-phosphate synthase, EC 4.1.1.48
   1-(2-Carboxyphenylamino)-1-deoxy-D-ribulose 5-phosphate + H+ -> CO2 + C'-(3-Indolyl)-glycerol 3-phosphate + H2O  (cytosol)

7. Tryptophan synthase (indoleglycerol phosphate), EC 4.2.1.20
   C'-(3-Indolyl)-glycerol 3-phosphate + ser-L -> trp-L + H2O + Glyceraldehyde 3-phosphate  (cytosol)

8. Tryptophanase (L-tryptophan), EC 4.1.99.1
   H2O + trp-L <-> Pyruvate + Indole + Ammonium  (cytosol)

9. Tryptophan synthase (indole), EC 4.2.1.122, 4.2.1.20
   Indole + ser-L -> trp-L + H2O  (cytosol)

10. Tryptophan synthase (indoleglycerol phosphate), EC 4.1.2.8, 4.2.1.20
   C'-(3-Indolyl)-glycerol 3-phosphate -> Indole + Glyceraldehyde 3-phosphate  (cytosol)

11. Tyrosine transaminase, EC 2.6.1.1, 2.6.1.5, 2.6.1.57
   2-Oxoglutarate + tyr-L <-> glu-L + 3-(4-Hydroxyphenyl)pyruvate  (cytosol)

12. Chorismate mutase, EC 5.4.99.5
   Chorismate -> Prephenate  (cytosol)

13. Prephenate dehydratase, EC 4.2.1.51, 4.2.1.91
   H+ + Prephenate -> CO2 + Phenylpyruvate + H2O  (cytosol)

14. 3-deoxy-D-arabino-heptulosonate 7-phosphate synthetase, EC 2.5.1.54
   D-Erythrose 4-phosphate + H2O + Phosphoenolpyruvate -> Phosphate + 2-Dehydro-3-deoxy-D-arabino-heptonate 7-phosphate  (cytosol)

15. 3-dehydroquinate synthase, EC 4.2.3.4
   2-Dehydro-3-deoxy-D-arabino-heptonate 7-phosphate -> Phosphate + 3-Dehydroquinate  (cytosol)

16. 3-dehydroquinate dehydratase, irreversible, EC 4.2.1.10
   3-Dehydroquinate -> H2O + 3-Dehydroshikimate  (cytosol)

17. Shikimate dehydrogenase, EC 1.1.1.25, 1.1.1.282
   3-Dehydroshikimate + H+ + NADPH <-> Shikimate + NADP+  (cytosol)

18. Shikimate kinase, EC 2.7.1.71
   ATP C10H12N5O13P3 + Shikimate -> ADP C10H12N5O10P2 + H+ + Shikimate 5-phosphate  (cytosol)

19. Quinate dehydrogenase, EC 1.1.1.24, 1.1.1.282
   NAD+ + Quinate <-> 2 H+ + 3-Dehydroquinate + NADH  (cytosol)

20. Phospho-L-tyrosine phosphatase (periplasmic)
   H2O + Phosphotyrosine -> tyr-L + Phosphate  (periplasm)

Subsystem: Tyrosine, Tryptophan, and Phenylalanine Metabolism